One subsystem of C_acetobutylicum (DriesClose/Validation-PaRMMoSaHN), a genome-scale metabolic model of an organism or community that the file does not name: 3 reactions.

reaction | equation | compartment | EC | gene rule | PMID
Acetate:CoA ligase (AMP-forming) | ATP + CoA + Acetate => PPi + H+ + AMP + Acetyl-CoA | cytosol | 6.2.1.1 | - | -
ATP:acetate adenylyltransferase | ATP + Acetate => PPi + Acetyl adenylate | cytosol | 6.2.1.1 | - | -
acetyl adenylate:CoA acetyltransferase | CoA + Acetyl adenylate => H+ + AMP + Acetyl-CoA | cytosol | 6.2.1.1 | - | -

Subsystem: adlupulone and adhumulone biosynthesis